A KEGG organism pathway
Organism: Actimicrobium sp. CCC2.4 (Prokaryotes > Bacteria > Betaproteobacteria > Actimicrobium) (part 5 of 7)
Derived from the reference map by orthology, which does not show that the pathway is active here.

[Reaction sequence 79 (genes listed for only part of it)]
2) gamma-Carotene <=> beta-Carotene (R03824, EC 5.5.1.19). Catalysed by lycopene beta-cyclase: RHM62_15630.
3) beta-Carotene => beta-Cryptoxanthin. Reaction R07558. No gene is listed for this step.
4) beta-Cryptoxanthin => Zeaxanthin. Reaction R07559. No gene is listed for this step.

[Further reactions]
3-Oxopropanoate <=> 3-Hydroxypropanoate. 3-Hydroxypropanoate + NADP+ <=> 3-Oxopropanoate + NADPH + H+ (R09289, EC 1.1.1.-). Catalysed by 3-hydroxypropanoate dehydrogenase: RHM62_06755; 3-hydroxy acid dehydrogenase / malonic semialdehyde reductase: RHM62_17945.
3-Hydroxypropionyl-CoA <=> Propenoyl-CoA. 3-Hydroxypropionyl-CoA <=> Propenoyl-CoA + H2O (R03045, EC 4.2.1.17). Catalysed by enoyl-CoA hydratase: RHM62_00030.
3-Methylfumaryl-CoA <=> (3S)-Citramalyl-CoA. 3-Methylfumaryl-CoA + H2O <=> (3S)-Citramalyl-CoA (R09282, EC 4.2.1.153). Catalysed by 3-methylfumaryl-CoA hydratase: RHM62_09755.
2-Hydroxy-2,4-pentadienoate <=> 4-Hydroxy-2-oxopentanoate. 2-Hydroxy-2,4-pentadienoate + H2O <=> 4-Hydroxy-2-oxopentanoate (R02601, EC 4.2.1.80). Catalysed by 2-oxopent-4-enoate/cis-2-oxohex-4-enoate hydratase: RHM62_03640.
2-Hydroxy-cis-hex-2,4-dienoate <=> 4-Hydroxy-2-oxohexanoic acid. 2-Hydroxy-cis-hex-2,4-dienoate + H2O <=> 4-Hydroxy-2-oxohexanoic acid (R05864, EC 4.2.1.132). Catalysed by 2-oxopent-4-enoate/cis-2-oxohex-4-enoate hydratase: RHM62_03640.
3-Oxo-OPC8-CoA <=> OPC6-CoA. OPC6-CoA + Acetyl-CoA <=> CoA + 3-Oxo-OPC8-CoA (R07891, EC 2.3.1.16). Catalysed by acetyl-CoA acyltransferase: RHM62_10010, RHM62_04180.
3-Oxo-OPC6-CoA <=> OPC4-CoA. OPC4-CoA + Acetyl-CoA <=> CoA + 3-Oxo-OPC6-CoA (R07895, EC 2.3.1.16). Catalysed by acetyl-CoA acyltransferase: RHM62_10010, RHM62_04180.
3-Oxo-OPC4-CoA <=> (+)-7-Isojasmonic acid CoA. (+)-7-Isojasmonic acid CoA + Acetyl-CoA <=> CoA + 3-Oxo-OPC4-CoA (R07899, EC 2.3.1.16). Catalysed by acetyl-CoA acyltransferase: RHM62_10010, RHM62_04180.
Acetoacetyl-CoA <=> (R)-3-Hydroxybutanoyl-CoA. (R)-3-Hydroxybutanoyl-CoA + NADP+ <=> Acetoacetyl-CoA + NADPH + H+ (R01977, EC 1.1.1.36). Catalysed by acetoacetyl-CoA reductase: phbB (RHM62_10985), phbB (RHM62_18060).
2-Oxoglutarate <=> L-Glutamate. L-Glutamate + NADP+ + H2O <=> 2-Oxoglutarate + Ammonia + NADPH + H+ (R00248, EC 1.4.1.13). Catalysed by glutamate synthase (NADPH) large chain: RHM62_00350; glutamate synthase (NADPH) small chain: RHM62_00345.
D-Erythrose 4-phosphate + Glycerone phosphate <=> Sedoheptulose 1,7-bisphosphate. Sedoheptulose 1,7-bisphosphate <=> Glycerone phosphate + D-Erythrose 4-phosphate (R01829, EC 4.1.2.13). Catalysed by fructose-bisphosphate aldolase, class II: fba.
5'-Methylthioadenosine <=> S-Methyl-5-thio-D-ribose 1-phosphate. 5'-Methylthioadenosine + Orthophosphate <=> Adenine + S-Methyl-5-thio-D-ribose 1-phosphate (R01402, EC 2.4.2.28). Catalysed by 5'-methylthioadenosine phosphorylase: RHM62_05990; purine-nucleoside/S-methyl-5'-thioadenosine phosphorylase / adenosine deaminase: pgeF.
4-Methylthio-2-oxobutanoic acid <=> L-Methionine. 4-Methylthio-2-oxobutanoic acid + L-Glutamate <=> L-Methionine + 2-Oxoglutarate (R07396, EC 2.6.1.57). Catalysed by aromatic-amino-acid transaminase: RHM62_10555.
trans-Anhydromevalonate 5-phosphate <=> Isopentenyl phosphate. trans-Anhydromevalonate 5-phosphate <=> Isopentenyl phosphate + CO2 (R12895, EC 4.1.1.126). Catalysed by flavin prenyltransferase: RHM62_00175.
Phosphoenolpyruvate <=> Pyruvate. ATP + Pyruvate <=> ADP + Phosphoenolpyruvate (R00200, EC 2.7.1.40). Catalysed by pyruvate kinase: pyk (RHM62_17740).
5-Oxopentanoate <=> Glutarate. 5-Oxopentanoate + NAD+ + H2O <=> Glutarate + NADH + H+ (R02401, EC 1.2.1.20). Catalysed by succinate-semialdehyde dehydrogenase / glutarate-semialdehyde dehydrogenase: RHM62_04875, RHM62_18715.
Glutarate <=> Glutaryl-CoA. Glutarate + Succinyl-CoA <=> Glutaryl-CoA + Succinate (R13035, EC 2.8.3.-). Catalysed by glutaryl-CoA transferase: RHM62_16685.
Glutaryl-CoA <=> Crotonoyl-CoA. Glutaryl-CoA + Electron-transferring flavoprotein <=> Crotonoyl-CoA + Reduced electron-transferring flavoprotein + CO2 (R02488, EC 1.3.8.6). Catalysed by glutaryl-CoA dehydrogenase: RHM62_17840.
Delta1-Piperideine-2-carboxylate <=> L-Pipecolate. L-Pipecolate + NADP+ <=> Delta1-Piperideine-2-carboxylate + NADPH + H+ (R02203, EC 1.5.1.1). Catalysed by 1-piperideine-2-carboxylate/1-pyrroline-2-carboxylate reductase [NAD(P)H]: RHM62_06685.
L-2-Aminoadipate 6-semialdehyde <=> L-2-Aminoadipate (R13037). Catalysed by L-aminoadipate-semialdehyde dehydrogenase: RHM62_06100.
L-2-Aminoadipate <=> 2-Oxoadipate. L-2-Aminoadipate + 2-Oxoglutarate <=> 2-Oxoadipate + L-Glutamate (R01939, EC 2.6.1.39). Catalysed by 2-aminoadipate transaminase: RHM62_06680.
Precorrin 2 <=> Precorrin 3A. S-Adenosyl-L-methionine + Precorrin 2 <=> S-Adenosyl-L-homocysteine + Precorrin 3A + H+ (R03948, EC 2.1.1.130). Catalysed by precorrin-2/cobalt-factor-2 C20-methyltransferase: cobI.
Precorrin 4 <=> Precorrin 5. S-Adenosyl-L-methionine + Precorrin 4 <=> S-Adenosyl-L-homocysteine + Precorrin 5 (R05181, EC 2.1.1.133). Catalysed by precorrin-4/cobalt-precorrin-4 C11-methyltransferase: cobM.
Precorrin 8X <=> Hydrogenobyrinate (R05177, EC 5.4.99.61). Catalysed by precorrin-8X/cobalt-precorrin-8 methylmutase: RHM62_08805.
Hydrogenobyrinate <=> Hydrogenobyrinate a,c diamide. Hydrogenobyrinate + 2 L-Glutamine + 2 ATP + 2 H2O <=> Hydrogenobyrinate a,c diamide + 2 Orthophosphate + 2 L-Glutamate + 2 ADP (R05224, EC 6.3.5.9). Catalysed by cobyrinic acid a,c-diamide synthase: RHM62_08845.
Hydrogenobyrinate a,c diamide <=> Cob(II)yrinate a,c diamide. Hydrogenobyrinate a,c diamide + Cobalt ion + ATP + H2O <=> Cob(II)yrinate a,c diamide + Orthophosphate + ADP + H+ (R05227, EC 6.6.1.2). Catalysed by cobaltochelatase CobN: RHM62_08790.
2-Phosphoglycolate <=> Glycolate. 2-Phosphoglycolate + H2O <=> Glycolate + Orthophosphate (R01334, EC 3.1.3.18). Catalysed by phosphoglycolate phosphatase: RHM62_00050, RHM62_08555, RHM62_16285.
Glycolate + Oxygen <=> Glyoxylate + Hydrogen peroxide (R00475, EC 1.1.3.15). Catalysed by glycolate dehydrogenase FAD-linked subunit: RHM62_17765; glycolate dehydrogenase FAD-binding subunit: glcE (RHM62_17770); glycolate dehydrogenase iron-sulfur subunit: glcF (RHM62_17775).
Glyoxylate + L-Glutamate <=> 2-Oxoglutarate + Glycine. Glycine + 2-Oxoglutarate <=> Glyoxylate + L-Glutamate (R00372, EC 2.6.1.-). Catalysed by 2-aminoadipate transaminase: RHM62_06680.
Glyoxylate <=> Glycine. L-Alanine + Glyoxylate <=> Pyruvate + Glycine (R00369, EC 2.6.1.-). Catalysed by 2-aminoadipate transaminase: RHM62_06680.
Hydroxypyruvate <=> D-Glycerate. D-Glycerate + NADP+ <=> Hydroxypyruvate + NADPH + H+ (R01392, EC 1.1.1.79, 1.1.1.81). Catalysed by glyoxylate/hydroxypyruvate/2-ketogluconate reductase: RHM62_06795; glyoxylate/hydroxypyruvate reductase: RHM62_01060.
Glycine <=> Ammonia. Glycine + Tetrahydrofolate + NAD+ <=> 5,10-Methylenetetrahydrofolate + Ammonia + CO2 + NADH + H+ (R01221, EC 1.4.1.27). Catalysed by dihydrolipoyl dehydrogenase: RHM62_01465, lpdA.
Uridine <=> alpha-D-Ribose 1-phosphate. Uridine + Orthophosphate <=> Uracil + alpha-D-Ribose 1-phosphate (R01876, EC 2.4.2.2). Catalysed by purine/pyrimidine-nucleoside phosphorylase: RHM62_17050.
Demethylmenaquinol <=> Menaquinol. Demethylmenaquinol + S-Adenosyl-L-methionine <=> Menaquinol + S-Adenosyl-L-homocysteine (R09736, EC 2.1.1.163). Catalysed by demethylmenaquinone methyltransferase / 2-methoxy-6-polyprenyl-1,4-benzoquinol methylase: ubiE.
2-(1,2-Epoxy-1,2-dihydrophenyl)acetyl-CoA <=> 2-Oxepin-2(3H)-ylideneacetyl-CoA (R09837, EC 5.3.3.18). Catalysed by 2-(1,2-epoxy-1,2-dihydrophenyl)acetyl-CoA isomerase: RHM62_14755.
3-Oxo-5,6-dehydrosuberyl-CoA <=> 5-Carboxy-2-pentenoyl-CoA. 3-Oxo-5,6-dehydrosuberyl-CoA + CoA <=> 5-Carboxy-2-pentenoyl-CoA + Acetyl-CoA (R09839, EC 2.3.1.223). Catalysed by 2-(1,2-epoxy-1,2-dihydrophenyl)acetyl-CoA isomerase: RHM62_14755.
5-Carboxy-2-pentenoyl-CoA <=> (3S)-3-Hydroxyadipyl-CoA. 5-Carboxy-2-pentenoyl-CoA + H2O <=> (3S)-3-Hydroxyadipyl-CoA (R06942, EC 4.2.1.17). Catalysed by enoyl-CoA hydratase: RHM62_00030.
(3S)-3-Hydroxyadipyl-CoA <=> 3-Oxoadipyl-CoA. (3S)-3-Hydroxyadipyl-CoA + NAD+ <=> 3-Oxoadipyl-CoA + NADH + H+ (R06941, EC 1.1.1.157). Catalysed by 3-hydroxybutyryl-CoA dehydrogenase: RHM62_17835.
3-Oxoadipyl-CoA <=> Succinyl-CoA. Succinyl-CoA + Acetyl-CoA <=> CoA + 3-Oxoadipyl-CoA (R00829, EC 2.3.1.16). Catalysed by acetyl-CoA acyltransferase: RHM62_10010, RHM62_04180.
Coproporphyrin III <=> Fe-coproporphyrin III. Fe-coproporphyrin III + 2 H+ <=> Coproporphyrin III + Fe2+ (R11329, EC 4.99.1.9). Catalysed by protoporphyrin/coproporphyrin ferrochelatase: hemH.
Pyruvate <=> L-Alanine. L-Alanine + 2-Oxoglutarate <=> Pyruvate + L-Glutamate (R00258, EC 2.6.1.2). Catalysed by alanine-synthesizing transaminase: RHM62_10390.
N-Acetyl-L-citrulline <=> L-Citrulline. N-Acetyl-L-citrulline + H2O <=> Acetate + L-Citrulline (R09107, EC 3.5.1.16). Catalysed by acetylornithine deacetylase: argE.
Anthraniloyl-CoA <=> 2-Methylquinolin-4-ol. Anthraniloyl-CoA + 2 Malonyl-CoA <=> 2-Methylquinolin-4-ol + 3 CO2 + 3 CoA (R12049, EC 2.3.1.-). Catalysed by acyl carrier protein: RHM62_02060, acpP (RHM62_08610).
Indoleglycerol phosphate <=> Indole. Indoleglycerol phosphate <=> Indole + D-Glyceraldehyde 3-phosphate (R02340, EC 4.2.1.20). Catalysed by tryptophan synthase alpha chain: trpA; tryptophan synthase beta chain: trpB.
Acetate <=> Acetyl-CoA. ATP + Acetate + CoA <=> AMP + Diphosphate + Acetyl-CoA (R00235, EC 6.2.1.1). Catalysed by acetyl-CoA synthetase: acs (RHM62_07675), RHM62_12045.
5,10-Methylenetetrahydrofolate <=> 5-Methyltetrahydrofolate. 5-Methyltetrahydrofolate + NAD+ <=> 5,10-Methylenetetrahydrofolate + NADH + H+ (R07168, EC 1.5.1.54). Catalysed by methylenetetrahydrofolate reductase (NADH): metF (RHM62_03200).
2-Oxo-3-hydroxy-4-phosphobutanoate <=> O-Phospho-4-hydroxy-L-threonine. O-Phospho-4-hydroxy-L-threonine + 2-Oxoglutarate <=> 2-Oxo-3-hydroxy-4-phosphobutanoate + L-Glutamate (R05085, EC 2.6.1.52). Catalysed by phosphoserine aminotransferase: serC.
3-Amino-2-oxopropyl phosphate <=> Pyridoxine phosphate. 3-Amino-2-oxopropyl phosphate + 1-Deoxy-D-xylulose 5-phosphate <=> Pyridoxine phosphate + Orthophosphate + 2 H2O (R05838, EC 2.6.99.2). Catalysed by pyridoxine 5-phosphate synthase: RHM62_04260, RHM62_08675.
Pyridoxine phosphate <=> Pyridoxal phosphate. Pyridoxine phosphate + Oxygen <=> Hydrogen peroxide + Pyridoxal phosphate (R00278, EC 1.4.3.5). Catalysed by pyridoxamine 5'-phosphate oxidase: RHM62_12780, pdxH (RHM62_17690).
Thiamin monophosphate <=> Thiamine. Thiamin monophosphate + H2O <=> Thiamine + Orthophosphate (R02135, EC 3.1.3.1, 3.1.3.100). Catalysed by alkaline phosphatase: RHM62_04495, RHM62_04500; ribosome biogenesis GTPase / thiamine phosphate phosphatase: rsgA (RHM62_17035).
L-Tryptophan <=> Tryptamine. L-Tryptophan <=> Tryptamine + CO2 (R00685, EC 4.1.1.105, 4.1.1.28). Catalysed by aromatic-L-amino-acid/L-tryptophan decarboxylase: RHM62_11620.
3-Ureidopropionate <=> beta-Alanine. 3-Ureidopropionate + H2O <=> beta-Alanine + CO2 + Ammonia (R00905, EC 3.5.1.6). Catalysed by beta-ureidopropionase / N-carbamoyl-L-amino-acid hydrolase: RHM62_16220, RHM62_18190.
(R)-3-Ureidoisobutyrate <=> (R)-3-Amino-2-methylpropanoate. (R)-3-Ureidoisobutyrate + H2O <=> (R)-3-Amino-2-methylpropanoate + CO2 + Ammonia (R04666, EC 3.5.1.6). Catalysed by beta-ureidopropionase / N-carbamoyl-L-amino-acid hydrolase: RHM62_16220, RHM62_18190.
N-Formimino-L-glutamate <=> L-Glutamate. N-Formimino-L-glutamate + H2O <=> L-Glutamate + Formamide (R02285, EC 3.5.3.8). Catalysed by formiminoglutamase: hutG (RHM62_05670).
5-Hydroxyisourate <=> 5-Hydroxy-2-oxo-4-ureido-2,5-dihydro-1H-imidazole-5-carboxylate. 5-Hydroxyisourate + H2O <=> 5-Hydroxy-2-oxo-4-ureido-2,5-dihydro-1H-imidazole-5-carboxylate (R06601, EC 3.5.2.17). Catalysed by 5-hydroxyisourate hydrolase: uraH (RHM62_18180).
(S)-Allantoin <=> Allantoate. (S)-Allantoin + H2O <=> Allantoate (R02425, EC 3.5.2.5). Catalysed by allantoinase: puuE (RHM62_18185).
L-Threonine <=> 2-Oxobutanoate. L-Threonine <=> 2-Oxobutanoate + Ammonia (R00996, EC 4.3.1.19). Catalysed by threonine dehydratase: ilvA (RHM62_04065).
7,8-Dihydroneopterin 3'-triphosphate <=> 6-Pyruvoyltetrahydropterin. 7,8-Dihydroneopterin 3'-triphosphate <=> 6-Pyruvoyltetrahydropterin + Triphosphate (R04286, EC 4.2.3.12). Catalysed by 6-pyruvoyltetrahydropterin/6-carboxytetrahydropterin synthase: queD.
L-Serine <=> O-Acetyl-L-serine. L-Serine + Acetyl-CoA <=> O-Acetyl-L-serine + CoA (R00586, EC 2.3.1.30). Catalysed by serine O-acetyltransferase: RHM62_02265, cysE (RHM62_15230).
L-Tyrosine <=> Tyramine. L-Tyrosine <=> Tyramine + CO2 (R00736, EC 4.1.1.28). Catalysed by aromatic-L-amino-acid/L-tryptophan decarboxylase: RHM62_11620.
Tyramine <=> gamma-Glutamyltyramine. ATP + Tyramine + L-Glutamate <=> ADP + Orthophosphate + gamma-Glutamyltyramine (R10902, EC 6.3.4.24). Catalysed by tyramine---L-glutamate ligase: RHM62_12615.
(2R)-3-Sulfolactate <=> 3-Sulfopyruvate. (2R)-3-Sulfolactate + NAD+ <=> 3-Sulfopyruvate + NADH + H+ (R07136, EC 1.1.1.37). Catalysed by malate dehydrogenase: RHM62_15500.
Propanoyl-CoA <=> Propenoyl-CoA. Electron-transferring flavoprotein + Propanoyl-CoA <=> Reduced electron-transferring flavoprotein + Propenoyl-CoA (R04432, EC 1.3.8.1). Catalysed by butyryl-CoA dehydrogenase: RHM62_01090.
3-Oxopropanoate <=> Acetyl-CoA. 3-Oxopropanoate + CoA + NAD+ <=> Acetyl-CoA + CO2 + NADH + H+ (R00705, EC 1.2.1.18, 1.2.1.27). Catalysed by malonate-semialdehyde dehydrogenase (acetylating) / methylmalonate-semialdehyde dehydrogenase: RHM62_01690.
3-Oxopropanoate <=> Acetyl-CoA. 3-Oxopropanoate + CoA + NADP+ <=> Acetyl-CoA + CO2 + NADPH + H+ (R00706, EC 1.2.1.18). Catalysed by malonate-semialdehyde dehydrogenase (acetylating) / methylmalonate-semialdehyde dehydrogenase: RHM62_01690.
Acetoacetate <=> (R)-3-Hydroxybutanoate. (R)-3-Hydroxybutanoate + NAD+ <=> Acetoacetate + NADH + H+ (R01361, EC 1.1.1.30). Catalysed by 3-hydroxybutyrate dehydrogenase: RHM62_16880.
4'-Dephosphorylated 1-PEtN-KDO-lipid A <=> H. pylori KDO-lipid A. 4'-Dephosphorylated 1-PEtN-KDO-lipid A + H2O <=> H. pylori KDO-lipid A + (R)-3-(Tetradecanoyloxy)hexadecanoic acid (R12204, EC 3.1.1.-). Catalysed by lipid A 3-O-deacylase: RHM62_10695.
L-Serine <=> Pyruvate. L-Serine <=> Pyruvate + Ammonia (R00220, EC 4.3.1.19). Catalysed by threonine dehydratase: ilvA.
8-Amino-7-(carboxyamino)nonanoate <=> Dethiobiotin. 8-Amino-7-(carboxyamino)nonanoate + ATP <=> Dethiobiotin + ADP + Orthophosphate (R12934, EC 6.3.3.3). Catalysed by dethiobiotin synthetase: bioD.
CDP-4-dehydro-6-deoxy-D-glucose <=> CDP-4-dehydro-3,6-dideoxy-D-glucose. CDP-4-dehydro-3,6-dideoxy-D-glucose + NAD+ + H2O <=> CDP-4-dehydro-6-deoxy-D-glucose + NADH + H+ (R03391, EC 1.17.1.1). Catalysed by CDP-4-dehydro-6-deoxyglucose reductase, E3: RHM62_05595.
CDP-4-dehydro-6-deoxy-D-glucose <=> CDP-4-dehydro-3,6-dideoxy-D-glucose. CDP-4-dehydro-3,6-dideoxy-D-glucose + NADP+ + H2O <=> CDP-4-dehydro-6-deoxy-D-glucose + NADPH + H+ (R03392, EC 1.17.1.1). Catalysed by CDP-4-dehydro-6-deoxyglucose reductase, E3: RHM62_05595.
L-Histidine <=> Hercynine. L-Histidine + 3 S-Adenosyl-L-methionine + H+ <=> Hercynine + 3 S-Adenosyl-L-homocysteine (R01169, EC 2.1.1.44). Catalysed by L-histidine Nalpha-methyltransferase: egtD (RHM62_07350).
1D-myo-Inositol 3-phosphate <=> myo-Inositol. 1D-myo-Inositol 3-phosphate + H2O <=> myo-Inositol + Orthophosphate (R01187, EC 3.1.3.25). Catalysed by myo-inositol-1(or 4)-monophosphatase: RHM62_11885.
L-Arginine <=> Agmatine. L-Arginine <=> Agmatine + CO2 (R00566, EC 4.1.1.19). Catalysed by arginine decarboxylase: RHM62_07225.
5-Hydroxy-L-tryptophan <=> Serotonin. 5-Hydroxy-L-tryptophan <=> Serotonin + CO2 (R02701, EC 4.1.1.28). Catalysed by aromatic-L-amino-acid/L-tryptophan decarboxylase: RHM62_11620.
3,4-Dihydroxy-L-phenylalanine <=> Dopamine. 3,4-Dihydroxy-L-phenylalanine <=> Dopamine + CO2 (R02080, EC 4.1.1.28). Catalysed by aromatic-L-amino-acid/L-tryptophan decarboxylase: RHM62_11620.
(S)-Malate <=> Pyruvate + CO2. (S)-Malate + NADP+ <=> Pyruvate + CO2 + NADPH + H+ (R00216, EC 1.1.1.40). Catalysed by malate dehydrogenase (oxaloacetate-decarboxylating)(NADP+): RHM62_17875.
Sulfate <=> Adenylyl sulfate. ATP + Sulfate <=> Diphosphate + Adenylyl sulfate (R00529, EC 2.7.7.4). Catalysed by sulfate adenylyltransferase subunit 1: RHM62_07575; sulfate adenylyltransferase subunit 2: cysD (RHM62_07580).
3'-Phosphoadenylyl sulfate <=> Sulfite. Thioredoxin + 3'-Phosphoadenylyl sulfate <=> Thioredoxin disulfide + Sulfite + Adenosine 3',5'-bisphosphate (R02021, EC 1.8.4.8). Catalysed by phosphoadenosine phosphosulfate reductase: RHM62_07585.
Sulfite <=> Hydrogen sulfide. Hydrogen sulfide + 3 NADP+ + 3 H2O <=> Sulfite + 3 NADPH + 3 H+ (R00858, EC 1.8.1.2). Catalysed by sulfite reductase (NADPH) hemoprotein beta-component: RHM62_07595.
Dihydrolipoylprotein <=> Lipoylprotein. Dihydrolipoylprotein + NAD+ <=> Lipoylprotein + NADH + H+ (R03815, EC 1.8.1.4). Catalysed by dihydrolipoyl dehydrogenase: RHM62_01465, lpdA.
UDP-alpha-D-galactose <=> UDP-glucose. UDP-glucose <=> UDP-alpha-D-galactose (R00291, EC 5.1.3.2). Catalysed by UDP-glucose 4-epimerase: galE (RHM62_06375).
2-Oxo-2,3-dihydrofuran-5-acetate <=> 3-Oxoadipate. 2-Oxo-2,3-dihydrofuran-5-acetate + H2O <=> 3-Oxoadipate (R02991, EC 3.1.1.24). Catalysed by 3-oxoadipate enol-lactonase: RHM62_03635.
1-Acyl-sn-glycerol 3-phosphate <=> Phosphatidate. Phosphatidate + CoA <=> 1-Acyl-sn-glycerol 3-phosphate + Acyl-CoA (R02241, EC 2.3.1.51). Catalysed by 1-acyl-sn-glycerol-3-phosphate acyltransferase: RHM62_04995, RHM62_05400.
(S)-1-Pyrroline-5-carboxylate <=> L-Proline. L-Proline + NAD+ <=> (S)-1-Pyrroline-5-carboxylate + NADH + H+ (R01248, EC 1.5.1.2). Catalysed by pyrroline-5-carboxylate reductase: proC.
delta-Carotene <=> alpha-Carotene (R06962, EC 5.5.1.19). Catalysed by lycopene beta-cyclase: RHM62_15630.
Succinate semialdehyde <=> Succinate. Succinate semialdehyde + NAD+ + H2O <=> Succinate + NADH + H+ (R00713, EC 1.2.1.16). Catalysed by succinate-semialdehyde dehydrogenase / glutarate-semialdehyde dehydrogenase: RHM62_04875, RHM62_18715.
Succinate semialdehyde <=> Succinate. Succinate semialdehyde + NADP+ + H2O <=> Succinate + NADPH + H+ (R00714, EC 1.2.1.16, 1.2.1.79). Catalysed by succinate-semialdehyde dehydrogenase / glutarate-semialdehyde dehydrogenase: RHM62_04875, RHM62_18715.
Prephenate <=> L-Arogenate. Oxaloacetate + L-Arogenate <=> L-Aspartate + Prephenate (R01731, EC 2.6.1.57). Catalysed by aromatic-amino-acid transaminase: RHM62_10555.
L-Arogenate <=> L-Phenylalanine. L-Arogenate <=> L-Phenylalanine + H2O + CO2 (R00691, EC 4.2.1.51). Catalysed by chorismate mutase / prephenate dehydratase: pheA.
Methanol <=> Formaldehyde. Methanol + 2 Ferricytochrome cL <=> Formaldehyde + 2 Ferrocytochrome cL + 2 H+ (R01146, EC 1.1.2.10). Catalysed by lanthanide-dependent methanol dehydrogenase: RHM62_12595.
D-Glucose 1-phosphate <=> D-Glucose 6-phosphate (R08639, EC 5.4.2.2). Catalysed by phosphomannomutase / phosphoglucomutase: RHM62_05005.
UDP-N-acetyl-alpha-D-glucosamine <=> UDP-N-acetyl-D-mannosamine (R00420, EC 5.1.3.14). Catalysed by UDP-N-acetylglucosamine 2-epimerase (non-hydrolysing): wecB (RHM62_14390), wecB (RHM62_18550).
Hexadecanoic acid <=> Palmitoyl-CoA. ATP + Hexadecanoic acid + CoA <=> AMP + Palmitoyl-CoA + Diphosphate (R01280, EC 6.2.1.3). Catalysed by long-chain-fatty-acid---CoA ligase: RHM62_02400, RHM62_03920, RHM62_14765.
Ubiquinone + NADH + H+ => Ubiquinol + NAD+. Ubiquinone + NADH + H+ + 4 H+ <=> Ubiquinol + NAD+ + 4 H+ (R11945, EC 7.1.1.2). Catalysed by NADH-quinone oxidoreductase subunit A: RHM62_08280; NADH-quinone oxidoreductase subunit B: RHM62_08285; NADH-quinone oxidoreductase subunit C: RHM62_08290; NADH-quinone oxidoreductase subunit D: RHM62_08295; NADH-quinone oxidoreductase subunit E: nuoE (RHM62_08300); NADH-quinone oxidoreductase subunit F: nuoF (RHM62_08305); NADH-quinone oxidoreductase subunit G: nuoG (RHM62_08310); NADH-quinone oxidoreductase subunit H: nuoH (RHM62_08315); NADH-quinone oxidoreductase subunit I: nuoI (RHM62_08320); NADH-quinone oxidoreductase subunit J: RHM62_08325; NADH-quinone oxidoreductase subunit K: nuoK (RHM62_08330); NADH-quinone oxidoreductase subunit L: nuoL (RHM62_08335); NADH-quinone oxidoreductase subunit M: RHM62_08340; NADH-quinone oxidoreductase subunit N: nuoN (RHM62_08345).
D-Ribose 5-phosphate <=> 5-Phospho-alpha-D-ribose 1-diphosphate. ATP + D-Ribose 5-phosphate <=> AMP + 5-Phospho-alpha-D-ribose 1-diphosphate (R01049, EC 2.7.6.1). Catalysed by ribose-phosphate pyrophosphokinase: RHM62_03505.
2-Oxoadipate <=> Glutaryl-CoA. 2-Oxoadipate + CoA + NAD+ <=> Glutaryl-CoA + CO2 + NADH + H+ (R01933, EC 1.2.1.-). Catalysed by dihydrolipoyl dehydrogenase: RHM62_01465, lpdA; 2-oxoglutarate dehydrogenase E2 component (dihydrolipoamide succinyltransferase): odhB.
Malonyl-[acyl-carrier protein] + Hexadecanoyl-[acp] <=> 3-Oxostearoyl-[acp]. Hexadecanoyl-[acp] + Malonyl-[acyl-carrier protein] <=> 3-Oxostearoyl-[acp] + Acyl-carrier protein + CO2 (R07762, EC 2.3.1.179). Catalysed by 3-oxoacyl-[acyl-carrier-protein] synthase II: fabF.
3-Oxostearoyl-[acp] <=> (3R)-3-Hydroxyoctadecanoyl-[acyl-carrier protein]. 3-Oxostearoyl-[acp] + NADPH + H+ <=> (3R)-3-Hydroxyoctadecanoyl-[acyl-carrier protein] + NADP+ (R07763, EC 1.1.1.100). Catalysed by 3-oxoacyl-[acyl-carrier protein] reductase: fabG, RHM62_16955.
(3R)-3-Hydroxyoctadecanoyl-[acyl-carrier protein] <=> (2E)-Octadecenoyl-[acp]. (3R)-3-Hydroxyoctadecanoyl-[acyl-carrier protein] <=> (2E)-Octadecenoyl-[acp] + H2O (R07764, EC 2.3.1.-, 4.2.1.-). Catalysed by 3-hydroxyacyl-[acyl-carrier-protein] dehydratase: fabZ.
(2E)-Octadecenoyl-[acp] <=> Octadecanoyl-[acyl-carrier protein]. (2E)-Octadecenoyl-[acp] + NADH + H+ <=> Octadecanoyl-[acyl-carrier protein] + NAD+ (R07765, EC 1.3.1.9). Catalysed by enoyl-[acyl-carrier protein] reductase I: fabI.
Retinol <=> Retinal. Retinol + NAD+ <=> Retinal + NADH + H+ (R02124, EC 1.1.1.1). Catalysed by S-(hydroxymethyl)glutathione dehydrogenase / alcohol dehydrogenase: RHM62_01500, RHM62_12625.
CoA <=> Acyl-carrier protein. CoA + Apo-[acyl-carrier protein] <=> Adenosine 3',5'-bisphosphate + Acyl-carrier protein (R01625, EC 2.7.8.7, 2.7.8.-). Catalysed by holo-[acyl-carrier protein] synthase: acpS (RHM62_08680); 4'-phosphopantetheinyl transferase: RHM62_16775.
Acetoacetyl-CoA <=> Acetoacetate. Succinyl-CoA + Acetoacetate <=> Succinate + Acetoacetyl-CoA (R00410, EC 2.8.3.5). Catalysed by 3-oxoacid CoA-transferase subunit A: RHM62_08380; 3-oxoacid CoA-transferase subunit B: RHM62_08385.
Acetoacetyl-CoA <=> (S)-3-Hydroxybutanoyl-CoA. (S)-3-Hydroxybutanoyl-CoA + NADP+ <=> Acetoacetyl-CoA + NADPH + H+ (R01976, EC 1.1.1.157). Catalysed by 3-hydroxybutyryl-CoA dehydrogenase: RHM62_17835.
(R)-3-Hydroxybutanoyl-CoA <=> Poly-beta-hydroxybutyrate. n (R)-3-Hydroxybutanoyl-CoA <=> Poly-beta-hydroxybutyrate + n CoA (R04254, EC 2.3.1.304). Catalysed by poly[(R)-3-hydroxyalkanoate] polymerase subunit PhaC: phaC (RHM62_10980).
Poly-beta-hydroxybutyrate <=> (R)-3-((R)-3-Hydroxybutanoyloxy)butanoate. Poly-beta-hydroxybutyrate + H2O <=> Poly[(R)-3-hydroxybutanoate]x + (R)-3-((R)-3-Hydroxybutanoyloxy)butanoate (R05118, EC 3.1.1.75). Catalysed by poly(3-hydroxybutyrate) depolymerase: phaZ (RHM62_06770).
3-Oxopropanoate <=> beta-Alanine. L-Alanine + 3-Oxopropanoate <=> Pyruvate + beta-Alanine (R00907, EC 2.6.1.18). Catalysed by beta-alanine--pyruvate transaminase: RHM62_07085.
Methylmalonate <=> (R)-Methylmalonyl-CoA. Methylmalonate + CoA + ATP <=> (R)-Methylmalonyl-CoA + AMP + Diphosphate (R03383, EC 6.2.1.-). Catalysed by malonyl-CoA/methylmalonyl-CoA synthetase: RHM62_05485.
Propanoyl-CoA <=> 2-Methylacetoacetyl-CoA. Propanoyl-CoA + Acetyl-CoA <=> CoA + 2-Methylacetoacetyl-CoA (R00927, EC 2.3.1.16). Catalysed by acetyl-CoA acyltransferase: RHM62_10010, RHM62_04180.
2,5-Dichloro-4-oxohex-2-enedioate <=> 2,5-Dichloro-carboxymethylenebut-2-en-4-olide. 2,5-Dichloro-carboxymethylenebut-2-en-4-olide + H2O <=> 2,5-Dichloro-4-oxohex-2-enedioate (R06835, EC 3.1.1.45). Catalysed by carboxymethylenebutenolidase: RHM62_18230.
L-Glutamate <=> L-Glutamine. L-Glutamine + H2O <=> L-Glutamate + Ammonia (R00256, EC 6.3.5.5). Catalysed by carbamoyl-phosphate synthase large subunit: carB; carbamoyl-phosphate synthase small subunit: carA.
L-Glutamate <=> D-Glutamate (R00260, EC 5.1.1.3). Catalysed by glutamate racemase: murI (RHM62_07660).
2-Oxoglutarate <=> L-Glutamate. 2 L-Glutamate + NADP+ <=> L-Glutamine + 2-Oxoglutarate + NADPH + H+ (R00114, EC 1.4.1.13). Catalysed by glutamate synthase (NADPH) large chain: RHM62_00350; glutamate synthase (NADPH) small chain: RHM62_00345.
L-Glutamate <=> (S)-1-Pyrroline-5-carboxylate. (S)-1-Pyrroline-5-carboxylate + NAD+ + 2 H2O <=> L-Glutamate + NADH + H+ (R00707, EC 1.2.1.88). Catalysed by RHH-type transcriptional regulator, proline utilization regulon repressor / proline dehydrogenase / delta 1-pyrroline-5-carboxylate dehydrogenase: putA.
2-Oxoglutarate <=> L-Glutamate. L-Glutamate + NAD+ + H2O <=> 2-Oxoglutarate + Ammonia + NADH + H+ (R00243, EC 1.4.1.2). Catalysed by glutamate dehydrogenase: RHM62_06210.
Glyoxylate <=> Glycolate. Glycolate + NADP+ <=> Glyoxylate + NADPH + H+ (R00465, EC 1.1.1.79). Catalysed by glyoxylate/hydroxypyruvate/2-ketogluconate reductase: RHM62_06795; glyoxylate/hydroxypyruvate reductase: RHM62_01060.
L-erythro-4-Hydroxyglutamate <=> L-1-Pyrroline-3-hydroxy-5-carboxylate. L-1-Pyrroline-3-hydroxy-5-carboxylate + NAD+ + 2 H2O <=> L-erythro-4-Hydroxyglutamate + NADH + H+ (R04444, EC 1.2.1.88). Catalysed by RHH-type transcriptional regulator, proline utilization regulon repressor / proline dehydrogenase / delta 1-pyrroline-5-carboxylate dehydrogenase: putA.
L-erythro-4-Hydroxyglutamate <=> L-1-Pyrroline-3-hydroxy-5-carboxylate. L-1-Pyrroline-3-hydroxy-5-carboxylate + NADP+ + 2 H2O <=> L-erythro-4-Hydroxyglutamate + NADPH + H+ (R04445, EC 1.2.1.88). Catalysed by RHH-type transcriptional regulator, proline utilization regulon repressor / proline dehydrogenase / delta 1-pyrroline-5-carboxylate dehydrogenase: putA.
L-erythro-4-Hydroxyglutamate <=> L-4-Hydroxyglutamate semialdehyde. L-erythro-4-Hydroxyglutamate + NADH + H+ <=> L-4-Hydroxyglutamate semialdehyde + NAD+ + H2O (R05051, EC 1.2.1.88). Catalysed by RHH-type transcriptional regulator, proline utilization regulon repressor / proline dehydrogenase / delta 1-pyrroline-5-carboxylate dehydrogenase: putA.
(4R)-4-Hydroxy-2-oxoglutarate <=> L-erythro-4-Hydroxyglutamate. D-Aspartate + (4R)-4-Hydroxy-2-oxoglutarate <=> Oxaloacetate + L-erythro-4-Hydroxyglutamate (R05053, EC 2.6.1.21). Catalysed by D-alanine transaminase: RHM62_02840.
Glyoxylate <=> Glycolate. Glycolate + Acceptor <=> Glyoxylate + Reduced acceptor (R00476, EC 1.1.99.14). Catalysed by glycolate dehydrogenase FAD-linked subunit: RHM62_17765; glycolate dehydrogenase FAD-binding subunit: glcE; glycolate dehydrogenase iron-sulfur subunit: glcF.
Glycine <=> L-2-Amino-3-oxobutanoic acid. Acetyl-CoA + Glycine <=> CoA + L-2-Amino-3-oxobutanoic acid (R00371, EC 2.3.1.29). Catalysed by glycine C-acetyltransferase: kbl (RHM62_07990).
Glycine <=> L-Threonine. L-Threonine <=> Glycine + Acetaldehyde (R00751, EC 4.1.2.48). Catalysed by threonine aldolase: ltaE (RHM62_14300).
Pyruvate <=> (S)-Lactate. (S)-Lactate + 2 Ferricytochrome c <=> Pyruvate + 2 Ferrocytochrome c + 2 H+ (R00196, EC 1.1.2.3). Catalysed by L-lactate dehydrogenase (cytochrome): RHM62_12070.
Acetate <=> Acetyl adenylate. ATP + Acetate <=> Diphosphate + Acetyl adenylate (R00316, EC 6.2.1.1). Catalysed by acetyl-CoA synthetase: acs, RHM62_12045.
Acetyl adenylate <=> Acetyl-CoA. Acetyl adenylate + CoA <=> AMP + Acetyl-CoA (R00236, EC 6.2.1.1). Catalysed by acetyl-CoA synthetase: acs, RHM62_12045.
Acetaldehyde <=> Acetate. Acetaldehyde + NADP+ + H2O <=> Acetate + NADPH + H+ (R00711, EC 1.2.1.-). Catalysed by aldehyde dehydrogenase: RHM62_15825.
Acetaldehyde <=> Phosphonoacetaldehyde. Phosphonoacetaldehyde + H2O <=> Acetaldehyde + Orthophosphate (R00747, EC 3.11.1.1). Catalysed by phosphonoacetaldehyde hydrolase: RHM62_11655.
alpha-D-Ribose 1-methylphosphonate 5-triphosphate <=> alpha-D-Ribose 1-methylphosphonate 5-phosphate. alpha-D-Ribose 1-methylphosphonate 5-triphosphate + H2O <=> alpha-D-Ribose 1-methylphosphonate 5-phosphate + Diphosphate (R10186, EC 3.6.1.63). Catalysed by alpha-D-ribose 1-methylphosphonate 5-triphosphate diphosphatase: RHM62_02170.
Pyruvate <=> (R)-Lactate. (R)-Lactate + 2 Ferricytochrome c <=> Pyruvate + 2 Ferrocytochrome c + 2 H+ (R00197, EC 1.1.2.4). Catalysed by D-lactate dehydrogenase (cytochrome): RHM62_05230.
Pyruvate <=> Acetyl-CoA. Pyruvate + CoA + NAD+ <=> Acetyl-CoA + CO2 + NADH + H+ (R00209, EC 1.2.1.104). Catalysed by pyruvate dehydrogenase E1 component: aceE (RHM62_05570); dihydrolipoyl dehydrogenase: RHM62_01465, lpdA; pyruvate dehydrogenase E2 component (dihydrolipoyllysine-residue acetyltransferase): aceF (RHM62_05575).
Pyruvate <=> L-Cysteine. L-Cysteine + H2O <=> Hydrogen sulfide + Pyruvate + Ammonia (R00782, EC 4.4.1.13). Catalysed by cysteine-S-conjugate beta-lyase: RHM62_11000.
L-Cystine <=> Thiocysteine. L-Cystine + H2O <=> Pyruvate + Ammonia + Thiocysteine (R02408, EC 4.4.1.13). Catalysed by cysteine-S-conjugate beta-lyase: RHM62_11000.
Pyruvate <=> D-Alanine. D-Alanine + 2-Oxoglutarate <=> Pyruvate + D-Glutamate (R01148, EC 2.6.1.21). Catalysed by D-alanine transaminase: RHM62_02840.
D-Alanine <=> D-Alanyl-D-alanine. ATP + 2 D-Alanine <=> ADP + Orthophosphate + D-Alanyl-D-alanine (R01150, EC 6.3.2.4). Catalysed by D-alanine-D-alanine ligase: RHM62_04345.
Pyruvate <=> D-Alanine. D-Amino acid + Pyruvate <=> 2-Oxo acid + D-Alanine (R01344, EC 2.6.1.21). Catalysed by D-alanine transaminase: RHM62_02840.
Pyruvate <=> Mercaptopyruvate. Mercaptopyruvate + Thioredoxin <=> Hydrogen sulfide + Pyruvate + Thioredoxin disulfide (R03105, EC 2.8.1.2). Catalysed by thiosulfate/3-mercaptopyruvate sulfurtransferase: RHM62_05195.

The pathway described above: Metabolic pathways - Actimicrobium sp. CCC2.4
KEGG pathway actb01100
